Synechocystis_6803 (krotlkpt/syn-growth-fit): Transport
Organism: Synechocystis sp. PCC 6803
45 reactions and 126 genes.
The model file names no subsystems; reactions are grouped by the subsystem or pathway that their identifiers have in BiGG, VMH, KEGG or MetaCyc, so a group may be only a fragment of its pathway.

reaction | equation | compartment | EC | gene rule | PMID
AG0010 | L-Proline [cytosol] + Plastoquinone-9 [thylakoid membrane] → (S)-1-Pyrroline-5-carboxylate [cytosol] + Plastoquinol-9 [thylakoid membrane] + H+ [cytosol] | several | 1.5.5.2 | sll1561 | -
PR0016 | Plastoquinol-9 [thylakoid membrane] + Oxidized rieske_B6Oxidized Rieske complex of the Cytochrome-b6/f complex [thylakoid membrane] → Plastosemiquinone located at the luminal side of the Cytochrome-b6/f complex [thylakoid membrane] + Reduced rieske_B6Reduced Rieske complex of the Cytochrome-b6/f complex [thylakoid membrane] + H+ [thylakoid] | several | 1.10.9.1 | sll1182 and sll1316 and sll1317 and slr0342 and slr0343 and slr1185 and sml0004 and smr0003 and smr0010 and sll1796 and ssl3803 | -
PR0018 | Plastosemiquinone located at the luminal side of the Cytochrome-b6/f complex [thylakoid membrane] + Heme B located in the Cytochrome-b6/f complex, triply protonated [thylakoid membrane] → PQ_B6_SPlastoquinone located at the stromal side of the Cytochrome-b6/f complex [thylakoid membrane] + H+ [thylakoid] + Heme B located in the Cytochrome-b6/f complex, twice protonated [thylakoid membrane] | several | 1.10.9.1 | sll1182 and sll1316 and sll1317 and slr0342 and slr0343 and slr1185 and sml0004 and smr0003 and smr0010 and sll1796 and ssl3803 | -
PR0020 | PQ_B6_SPlastoquinone located at the stromal side of the Cytochrome-b6/f complex [thylakoid membrane] + Heme B located in the Cytochrome-b6/f complex, twice protonated [thylakoid membrane] + H+ [cytosol] → Plastosemiquinone located at the stromal side of the Cytochrome-b6/f complex [thylakoid membrane] + Heme B located in the Cytochrome-b6/f complex, triply protonated [thylakoid membrane] | several | 1.10.9.1 | sll1182 and sll1316 and sll1317 and slr0342 and slr0343 and slr1185 and sml0004 and smr0003 and smr0010 and sll1796 and ssl3803 | -
PR0021 | Plastosemiquinone located at the stromal side of the Cytochrome-b6/f complex [thylakoid membrane] + Heme B located in the Cytochrome-b6/f complex, twice protonated [thylakoid membrane] + H+ [cytosol] → Plastoquinol-9 [thylakoid membrane] + Heme B located in the Cytochrome-b6/f complex, triply protonated [thylakoid membrane] | several | 1.10.9.1 | sll1182 and sll1316 and sll1317 and slr0342 and slr0343 and slr1185 and sml0004 and smr0003 and smr0010 and sll1796 and ssl3803 | -
PR0017 | Reduced rieske_B6Reduced Rieske complex of the Cytochrome-b6/f complex [thylakoid membrane] + Oxidized plastocyanin [thylakoid] → Reduced plastocyanin [thylakoid] + Oxidized rieske_B6Oxidized Rieske complex of the Cytochrome-b6/f complex [thylakoid membrane] | several | 1.10.9.1 | sll1182 and sll1316 and sll1317 and slr0342 and slr0343 and slr1185 and sml0004 and smr0003 and smr0010 and sll1796 and ssl3803 | -
PR0029 | Positive charged reaction centre of the Photosystem I (light with 700 nm is sufficient for the excitation of the one reaction center) [thylakoid membrane] + Reduced plastocyanin [thylakoid] → Oxidized plastocyanin [thylakoid] + Uncharged reaction centre of the Photosystem I (light with 700 nm is sufficient for the excitation of the one reaction center) [thylakoid membrane] | several | - | sll0226 and sll0629 and sll0634 and sll0819 and slr0171 and slr0737 and slr0823 and slr1655 and slr1834 and slr1835 and sml0008 and smr0004 and smr0005 and ssl0563 and ssr0390 and ssr2831 and ssr2016 | -
PR0028 | Photons with 700nm wavelength [thylakoid membrane] + Oxidized ferredoxin [cytosol] + Uncharged reaction centre of the Photosystem I (light with 700 nm is sufficient for the excitation of the one reaction center) [thylakoid membrane] → Reduced ferredoxin [cytosol] + Positive charged reaction centre of the Photosystem I (light with 700 nm is sufficient for the excitation of the one reaction center) [thylakoid membrane] | several | - | sll0226 and sll0629 and sll0634 and sll0819 and slr0171 and slr0737 and slr0823 and slr1655 and slr1834 and slr1835 and sml0008 and smr0004 and smr0005 and ssl0563 and ssr0390 and ssr2831 and ssr2016 | -
PR0035 | 2 Reduced ferredoxin [cytosol] + 6 H+ [cytosol] + Plastoquinone-9 [thylakoid membrane] → 2 Oxidized ferredoxin [cytosol] + Plastoquinol-9 [thylakoid membrane] + 4 H+ [thylakoid] | several | - | slr1281 and sll1732 and sll0520 and sll0027 and ssr1386 and slr0844 and sll0223 and sll1733 and sll1734 and sll0522 and sll0519 and slr1291 and slr0331 and sll0521 and sll0026 and slr1279 and slr0261 and slr1280 and slr1623 and sll1262 and slr2007 and slr2009 and ssl0352 and slr1302 and ssl1690 and sll8031 | -
PR0032 | Photons with 700nm wavelength [thylakoid membrane] + Uncharged reaction centre of the Photosystem I (light with 700 nm is sufficient for the excitation of the one reaction center) [thylakoid membrane] + Oxygen [cytosol] → Positive charged reaction centre of the Photosystem I (light with 700 nm is sufficient for the excitation of the one reaction center) [thylakoid membrane] + O2- [cytosol] | several | - | sll0226 and sll0629 and sll0634 and sll0819 and slr0171 and slr0737 and slr0823 and slr1655 and slr1834 and slr1835 and sml0008 and smr0004 and smr0005 and ssl0563 and ssr0390 and ssr2831 and ssr2016 | -
AG0029 | L-Arginine [cytosol] + Plastoquinone-9 [thylakoid membrane] + H2O [cytosol] → 5-Guanidino-2-oxopentanoate [cytosol] + NH3 [cytosol] + Plastoquinol-9 [thylakoid membrane] | several | 1.4.3.4 | slr0782 | -
GS0030 | sn-Glycerol 3-phosphate [cytosol] + Plastoquinone-9 [thylakoid membrane] → Glycerone phosphate [cytosol] + Plastoquinol-9 [thylakoid membrane] | several | 1.1.5.3 | sll1085 | -
PG0017 | Undecaprenyl-diphospho-N-acetylmuramoyl-(N-acetylglucosamine)-L-alanyl-D-glutamyl-meso-2,6-diaminopimeloyl-D-alanyl-D-alanine [periplasm] + H2O [periplasm] + 4 H+ [periplasm] → di-trans,poly-cis-Undecaprenyl diphosphate [cytosolic membrane] + Peptidoglycan [periplasm] + D-Alanine [periplasm] + 3 H+ [cytosolic membrane] | several | 2.4.1.129 | sll1833 and slr1710 and slr0646 and slr0804 and sll1369 and sll0055 and sll0034 and sll0777 and slr1924 and sll0002 and sll2008 | -
BM0004 | 0.4276 2,3,2',3'-Tetrakis(3-hydroxytetradecanoyl)-D-glucosaminyl-1,6-beta-D-glucosamine 1-phosphate [cytosol] + 0.4276 Peptidoglycan [periplasm] → 0.985 Cell wall component of biomass [cytosol] | several | - | - | -
PR0001 | Photon [extracellular space] → Photon [thylakoid membrane] | several | - | - | -
PR0004 | NADPH [cytosol] + 5 H+ [cytosol] + Plastoquinone-9 [thylakoid membrane] → NADP+ [cytosol] + Plastoquinol-9 [thylakoid membrane] + 4 H+ [thylakoid] | several | 1.6.5.3 | slr1281 and sll1732 and sll0520 and sll0027 and ssr1386 and slr0844 and sll0223 and sll1733 and sll1734 and sll0522 and sll0519 and slr1291 and slr0331 and sll0521 and sll0026 and slr1279 and slr0261 and slr1280 and slr1623 and sll1262 and slr2007 and slr2009 and ssl0352 and slr1302 and ssl1690 and sll8031 | -
PR0034 | Oxygen [cytosol] + Internal bound semiquinone radical of the Photosystem II [thylakoid membrane] → O2- [cytosol] + Internal bound plastoquinone of the Photosystem II [thylakoid membrane] | several | - | sll0258 and sll0427 and sll0849 and sll0851 and sll1194 and sll1398 and sll1418 and sll1867 and slr0906 and slr0927 and slr1181 and slr1311 and slr1645 and slr1739 and slr2034 and sml0001 and sml0002 and sml0003 and sml0005 and sml0007 and smr0001 and smr0006 and smr0007 and smr0008 and smr0009 and ssl2598 and ssr3451 and sll0217 and sll0219 and sll1281 | -
PR0037 | Plastoquinone-9 [thylakoid membrane] + Internal bound semiquinone radical of the Photosystem II [thylakoid membrane] + H+ [cytosol] → Semiplastoquinone radical loosely bound to the Photosystem II (can except one further electron) [thylakoid membrane] + Internal bound plastoquinone of the Photosystem II [thylakoid membrane] + H+ [thylakoid membrane] | several | - | sll0258 and sll0427 and sll0849 and sll0851 and sll1194 and sll1398 and sll1418 and sll1867 and slr0906 and slr0927 and slr1181 and slr1311 and slr1645 and slr1739 and slr2034 and sml0001 and sml0002 and sml0003 and sml0005 and sml0007 and smr0001 and smr0006 and smr0007 and smr0008 and smr0009 and ssl2598 and ssr3451 and sll0217 and sll0219 and sll1281 | -
PR0038 | Semiplastoquinone radical loosely bound to the Photosystem II (can except one further electron) [thylakoid membrane] + Internal bound semiquinone radical of the Photosystem II [thylakoid membrane] + H+ [cytosol] + H+ [thylakoid membrane] → Plastoquinol-9 [thylakoid membrane] + Internal bound plastoquinone of the Photosystem II [thylakoid membrane] | several | - | sll0258 and sll0427 and sll0849 and sll0851 and sll1194 and sll1398 and sll1418 and sll1867 and slr0906 and slr0927 and slr1181 and slr1311 and slr1645 and slr1739 and slr2034 and sml0001 and sml0002 and sml0003 and sml0005 and sml0007 and smr0001 and smr0006 and smr0007 and smr0008 and smr0009 and ssl2598 and ssr3451 and sll0217 and sll0219 and sll1281 | -
PR0043 | Fourth oxidation state of the cluster of manganese atoms in the Photosystem II (needed for water splitting) [thylakoid membrane] + 2 H2O [thylakoid] → Starting state of a cluster of probably four manganese atoms [thylakoid membrane] + Oxygen [thylakoid] + 4 H+ [thylakoid] | several | - | sll0258 and sll0427 and sll0849 and sll0851 and sll1194 and sll1398 and sll1418 and sll1867 and slr0906 and slr0927 and slr1181 and slr1311 and slr1645 and slr1739 and slr2034 and sml0001 and sml0002 and sml0003 and sml0005 and sml0007 and smr0001 and smr0006 and smr0007 and smr0008 and smr0009 and ssl2598 and ssr3451 and sll0217 and sll0219 and sll1281 | -
TR0036 | 5-Deoxy-D-ribose [cytosol] → 5-Deoxy-D-ribose [periplasm] | several | - | - | -
TR1031 | 5-Deoxy-D-ribose [extracellular space] ⇌ 5-Deoxy-D-ribose [periplasm] | several | - | slr1908 or slr1841 or sll1271 or sll1272 or sll0772 or slr0042 or sll1550 | -
TR0037 | S-Methyl-5-thio-D-ribulose 1-phosphate [cytosol] + 2 H+ [cytosol] → S-Methyl-5-thio-D-ribulose 1-phosphate [periplasm] + 2 H+ [periplasm] | several | - | - | -
TR1032 | S-Methyl-5-thio-D-ribulose 1-phosphate [extracellular space] + 2 H+ [extracellular space] ⇌ S-Methyl-5-thio-D-ribulose 1-phosphate [periplasm] + 2 H+ [periplasm] | several | - | slr1908 or slr1841 or sll1271 or sll1272 or sll0772 or slr0042 or sll1550 | -
TR0050 | 3 H+ [periplasm] + Sulfate [periplasm] → Sulfate [cytosol] + 3 H+ [cytosol] | several | - | slr1229 | -
TR3007 | CO2 [cytosol] ⇌ CO2 [carboxyzome] | several | - | - | -
TR0042 | DialurateDialuric acid [cytosol] + 2 H+ [cytosol] → DialurateDialuric acid [periplasm] + 2 H+ [periplasm] | several | - | - | -
TR1035 | DialurateDialuric acid [extracellular space] + 2 H+ [extracellular space] ⇌ DialurateDialuric acid [periplasm] + 2 H+ [periplasm] | several | - | slr1908 or slr1841 or sll1271 or sll1272 or sll0772 or slr0042 or sll1550 | -
TR0045 | di-trans,poly-cis-Undecaprenyl diphosphate [cytosol] + 3 H+ [cytosol] → di-trans,poly-cis-Undecaprenyl diphosphate [cytosolic membrane] + 3 H+ [cytosolic membrane] | several | - | - | -
TR1017 | Iron chelate [extracellular space] ⇌ Iron chelate [periplasm] | several | - | slr1908 or slr1841 or sll1271 or sll1272 or sll0772 or slr0042 or sll1550 | -
TR0018 | Iron chelate [periplasm] + ATP [cytosol] + H2O [cytosol] → Iron chelate [cytosol] + ADP [cytosol] + Orthophosphate [cytosol] + H+ [cytosol] | several | 3.6.3.34 | slr1316 and slr1317 and slr1318 and slr1319 and sll1202 and slr1491 and slr1492 | -
GLCGLYCtex: Glucosylglycerol transport via diffusion (extracellular to periplasm) | 2-(beta-D-Glucosyl)-sn-glycerolGlucosylglycerol [extracellular space] ⇌ 2-(beta-D-Glucosyl)-sn-glycerolGlucosylglycerol [periplasm] | several | - | slr1908 or slr1841 or sll1271 or sll1272 or sll0772 or slr0042 or sll1550 | -
GLCGLYCabcpp_syn: Glucosylglycerol ABC transporter (periplasm) | 2-(beta-D-Glucosyl)-sn-glycerolGlucosylglycerol [periplasm] + ATP [cytosol] + H2O [cytosol] → 2-(beta-D-Glucosyl)-sn-glycerolGlucosylglycerol [cytosol] + ADP [cytosol] + Orthophosphate [cytosol] + H+ [cytosol] | several | - | slr0529 and slr0530 and slr0531 | -
AG0011 | L-Proline [cytosol] + Plastoquinone-9 [cytosolic membrane] → (S)-1-Pyrroline-5-carboxylate [cytosol] + Plastoquinol-9 [cytosolic membrane] + H+ [cytosol] | several | 1.5.5.2 | sll1561 | -
PR0015 | Plastoquinol-9 [cytosolic membrane] + 2 Oxidized plastocyanin [periplasm] → Plastoquinone-9 [cytosolic membrane] + 2 H+ [periplasm] + 2 Reduced plastocyanin [periplasm] | several | 1.10.9.1 | sll1182 and sll1316 and sll1317 and slr0342 and slr0343 and slr1185 and sml0004 and smr0003 and smr0010 and sll1796 and ssl3803 | -
PR0011 | 4 Reduced plastocyanin [periplasm] + Oxygen [cytosol] + 8 H+ [cytosol] → 4 Oxidized plastocyanin [periplasm] + 4 H+ [periplasm] + 2 H2O [cytosol] | several | 1.9.3.1 | (slr1136 and slr1137 and slr1138) or (sll0813 and slr2082 and slr2083) | -
PR0023 | Reduced rieske_B6Reduced Rieske complex of the Cytochrome-b6/f complex [cytosolic membrane] + Oxidized plastocyanin [periplasm] → Reduced plastocyanin [periplasm] + Oxidized rieske_B6Oxidized Rieske complex of the Cytochrome-b6/f complex [cytosolic membrane] | several | 1.10.9.1 | sll1182 and sll1316 and sll1317 and slr0342 and slr0343 and slr1185 and sml0004 and smr0003 and smr0010 and sll1796 and ssl3803 | -
PR0022 | Plastoquinol-9 [cytosolic membrane] + Oxidized rieske_B6Oxidized Rieske complex of the Cytochrome-b6/f complex [cytosolic membrane] → Plastosemiquinone located at the luminal side of the Cytochrome-b6/f complex [cytosolic membrane] + Reduced rieske_B6Reduced Rieske complex of the Cytochrome-b6/f complex [cytosolic membrane] + H+ [periplasm] | several | 1.10.9.1 | sll1182 and sll1316 and sll1317 and slr0342 and slr0343 and slr1185 and sml0004 and smr0003 and smr0010 and sll1796 and ssl3803 | -
PR0024 | Plastosemiquinone located at the luminal side of the Cytochrome-b6/f complex [cytosolic membrane] + Heme B located in the Cytochrome-b6/f complex, triply protonated [cytosolic membrane] → PQ_B6_SPlastoquinone located at the stromal side of the Cytochrome-b6/f complex [cytosolic membrane] + H+ [periplasm] + Heme B located in the Cytochrome-b6/f complex, twice protonated [cytosolic membrane] | several | 1.10.9.1 | sll1182 and sll1316 and sll1317 and slr0342 and slr0343 and slr1185 and sml0004 and smr0003 and smr0010 and sll1796 and ssl3803 | -
PR0026 | PQ_B6_SPlastoquinone located at the stromal side of the Cytochrome-b6/f complex [cytosolic membrane] + Heme B located in the Cytochrome-b6/f complex, twice protonated [cytosolic membrane] + H+ [cytosol] → Plastosemiquinone located at the stromal side of the Cytochrome-b6/f complex [cytosolic membrane] + Heme B located in the Cytochrome-b6/f complex, triply protonated [cytosolic membrane] | several | 1.10.9.1 | sll1182 and sll1316 and sll1317 and slr0342 and slr0343 and slr1185 and sml0004 and smr0003 and smr0010 and sll1796 and ssl3803 | -
PR0027 | Plastosemiquinone located at the stromal side of the Cytochrome-b6/f complex [cytosolic membrane] + Heme B located in the Cytochrome-b6/f complex, twice protonated [cytosolic membrane] + H+ [cytosol] → Plastoquinol-9 [cytosolic membrane] + Heme B located in the Cytochrome-b6/f complex, triply protonated [cytosolic membrane] | several | 1.10.9.1 | sll1182 and sll1316 and sll1317 and slr0342 and slr0343 and slr1185 and sml0004 and smr0003 and smr0010 and sll1796 and ssl3803 | -
AG0030 | L-Arginine [cytosol] + Plastoquinone-9 [cytosolic membrane] + H2O [cytosol] → 5-Guanidino-2-oxopentanoate [cytosol] + NH3 [cytosol] + Plastoquinol-9 [cytosolic membrane] | several | 1.4.3.4 | slr0782 | -
GS0031 | sn-Glycerol 3-phosphate [cytosol] + Plastoquinone-9 [cytosolic membrane] → Glycerone phosphate [cytosol] + Plastoquinol-9 [cytosolic membrane] | several | 1.1.5.3 | sll1085 | -
PR0005 | NADPH [cytosol] + 5 H+ [cytosol] + Plastoquinone-9 [cytosolic membrane] → NADP+ [cytosol] + Plastoquinol-9 [cytosolic membrane] + 4 H+ [periplasm] | several | 1.6.5.3 | slr1281 and sll1732 and sll0520 and sll0027 and ssr1386 and slr0844 and sll0223 and sll1733 and sll1734 and sll0522 and sll0519 and slr1291 and slr0331 and sll0521 and sll0026 and slr1279 and slr0261 and slr1280 and slr1623 and sll1262 and slr2007 and slr2009 and ssl0352 and slr1302 and ssl1690 and sll8031 | -
PT0018 | Succinate [cytosol] + Plastoquinone-9 [cytosolic membrane] → Plastoquinol-9 [cytosolic membrane] + Fumarate [cytosol] | several | 1.3.5.1 | sll0823 and sll1625 and slr1233 and slr0201 | -

Genes: sll1561, slr0782, sll1085, sll1833, slr1710, slr0646, slr0804, sll1369, sll0055, sll0034, sll0777, slr1924, sll0002, sll2008, slr1281, sll1732, sll0520, sll0027, ssr1386, slr0844, sll0223, sll1733, sll1734, sll0522, sll0519, slr1291, slr0331, sll0521, sll0026, slr1279, slr0261, slr1280, slr1623, sll1262, slr2007, slr2009, ssl0352, slr1302, ssl1690, sll8031, slr1136, slr1137, slr1138, sll0813, slr2082, slr2083, sll1182, sll1316, sll1317, slr0342, slr0343, slr1185, sml0004, smr0003, smr0010, sll1796, ssl3803, sll0226, sll0629, sll0634, sll0819, slr0171, slr0737, slr0823, slr1655, slr1834, slr1835, sml0008, smr0004, smr0005, ssl0563, ssr0390, ssr2831, ssr2016, sll0258, sll0427, sll0849, sll0851, sll1194, sll1398, sll1418, sll1867, slr0906, slr0927, slr1181, slr1311, slr1645, slr1739, slr2034, sml0001, sml0002, sml0003, sml0005, sml0007, smr0001, smr0006, smr0007, smr0008, smr0009, ssl2598, ssr3451, sll0217, sll0219, sll1281, sll0823, sll1625, slr1233, slr0201, slr1316, slr1317, slr1318, slr1319, sll1202, slr1491, slr1492, slr0529, slr0530, slr0531, slr1229, slr1908, slr1841, sll1271, sll1272, sll0772, slr0042, sll1550